Arginine biosynthesis - Helicobacter pylori SouthAfrica7
KEGG pathway hes00220
Organism: Helicobacter pylori SouthAfrica7 (Prokaryotes > Bacteria > Campylobacterota > Helicobacter)
Genes are placed on KEGG's reference pathway by orthology. The organism may not use every step.
Class: Metabolism > Amino acid metabolism

Reactions:
  Ammonia => L-Glutamine. ATP + L-Glutamate + Ammonia <=> ADP + Orthophosphate + L-Glutamine (R00253, EC 6.3.1.2). Catalysed by glutamine synthetase: HPSA_02525.
  L-Glutamine => Carbamoyl phosphate. 2 ATP + L-Glutamine + HCO3- + H2O <=> 2 ADP + Orthophosphate + L-Glutamate + Carbamoyl phosphate (R00575, EC 6.3.5.5). Catalysed by carbamoyl-phosphate synthase large subunit: carB (HPSA_04450); carbamoyl-phosphate synthase small subunit: HPSA_06075.
  L-Arginine => L-Ornithine + Urea. L-Arginine + H2O <=> L-Ornithine + Urea (R00551, EC 3.5.3.1). Catalysed by arginase: HPSA_07370.
  L-Glutamate <=> Ammonia. L-Glutamate + NADP+ + H2O <=> 2-Oxoglutarate + Ammonia + NADPH + H+ (R00248, EC 1.4.1.4). Catalysed by glutamate dehydrogenase (NADP+): HPSA_05200.
  L-Glutamine => Ammonia. L-Glutamine + H2O <=> L-Glutamate + Ammonia (R00256, EC 6.3.5.5). Catalysed by carbamoyl-phosphate synthase large subunit: carB; carbamoyl-phosphate synthase small subunit: HPSA_06075.
  Urea => Ammonia + HCO3-. Urea + 2 H2O <=> HCO3- + 2 Ammonia (R13420, EC 3.5.1.5). Catalysed by urease subunit alpha: ureB (HPSA_00370); urease subunit gamma/beta: HPSA_00375.
  2-Oxoglutarate => L-Glutamate. L-Aspartate + 2-Oxoglutarate <=> Oxaloacetate + L-Glutamate (R00355, EC 2.6.1.1). Catalysed by aspartate aminotransferase: HPSA_03195.

Compounds on the reference map, across all species:
CO2; Ammonia; L-Glutamate; 2-Oxoglutarate; L-Aspartate; L-Arginine; L-Glutamine; L-Ornithine; Urea; Fumarate; Carbamoyl phosphate; HCO3-; L-Citrulline; N-Acetylornithine; N-Acetyl-L-glutamate; Urea-1-carboxylate; N-Acetyl-L-glutamate 5-semialdehyde; N-(L-Arginino)succinate; N-Acetyl-L-glutamate 5-phosphate; N-Acetyl-L-citrulline; LysW-L-glutamate; LysW-L-glutamyl 5-phosphate; LysW-L-glutamate 5-semialdehyde; LysW-L-ornithine

Related pathways:
  Citrate cycle (TCA cycle); Pyrimidine metabolism; Alanine, aspartate and glutamate metabolism; Arginine and proline metabolism; D-Amino acid metabolism; Nitrogen metabolism
